Valine, leucine, and isoleucine metabolism in an organism or community that the file does not name
Subsystem of SRR9275513.asm1 (Gibbons-Lab/2021_microbiome_course_data), a genome-scale metabolic model of an organism or community that the file does not name. It holds 18 reactions and 28 genes.
The model file names no subsystems; reactions are grouped by the subsystem or pathway that their identifiers have in BiGG, VMH, KEGG or MetaCyc, so a group may be only a fragment of its pathway.

- (R)-2,3-Dihydroxy-3-methylbutanoate → 3-Methyl-2-oxobutanoate + H2O in the cytosol. Dihydroxy-acid dehydratase (2,3-dihydroxy-3-methylbutanoate) (EC 4.2.1.9), encoded by k141_108_66 or k141_76_9.
- 3-Methyl-2-oxobutanoate + Acetyl-CoA + H2O → 3-Carboxy-3-hydroxy-4-methylpentanoate + Coenzyme A + H+ in the cytosol. 2-isopropylmalate synthase (EC 2.3.3.13), encoded by k141_58_52 or k141_80_13.
- 2-Isopropylmaleate + H2O ⇌ 3-Carboxy-3-hydroxy-4-methylpentanoate in the cytosol. 2-isopropylmalate hydratase (EC 4.2.1.33), encoded by k141_112_19 or k141_112_20 or k141_58_21 or (k141_112_19 and k141_112_20) or (k141_112_19 and k141_58_21) or (k141_112_20 and k141_58_20) or (k141_58_20 and k141_58_21).
- 2-Oxoglutarate + L-Valine ⇌ 3-Methyl-2-oxobutanoate + L-Glutamate in the cytosol. Valine transaminase (EC 2.6.1.42, 2.6.1.6), encoded by k141_51_63 or k141_67_61.
- 3-Methyl-2-oxobutanoate + L-Alanine ⇌ Pyruvate + L-Valine in the cytosol. Valine-pyruvate aminotransferase (EC 2.6.1.66), encoded by k141_46_3.
- 2-Oxobutanoate + H+ + Pyruvate → (S)-2-Aceto-2-hydroxybutanoate + CO2 in the cytosol. 2-aceto-2-hydroxybutanoate synthase (EC 2.2.1.6), encoded by k141_103_12 or k141_103_13 or k141_107_19 or k141_107_20 or k141_133_6 or (k141_103_12 and k141_107_20) or (k141_107_19 and k141_107_20).
- (S)-2-Aceto-2-hydroxybutanoate + H+ + Nicotinamide adenine dinucleotide phosphate - reduced ⇌ (R)-2,3-Dihydroxy-3-methylpentanoate + Nicotinamide adenine dinucleotide phosphate in the cytosol. Ketol-acid reductoisomerase (2-Acetolactate) (EC 1.1.1.86), encoded by k141_41_12 or k141_43_15 or k141_43_16.
- (R)-2,3-Dihydroxy-3-methylpentanoate → (S)-3-Methyl-2-oxopentanoate + H2O in the cytosol. Dihydroxy-acid dehydratase (2,3-dihydroxy-3-methylpentanoate) (EC 4.2.1.9), encoded by k141_108_66 or k141_76_9.
- 2-Oxoglutarate + L-Isoleucine ⇌ (S)-3-Methyl-2-oxopentanoate + L-Glutamate in the cytosol. Isoleucine transaminase (EC 2.6.1.42), encoded by k141_43_8 or k141_51_63 or k141_67_61.
- 2-Oxoglutarate + L-Leucine ⇌ 4-Methyl-2-oxopentanoate + L-Glutamate in the cytosol. Leucine transaminase (EC 2.6.1.42, 2.6.1.6, 2.6.1.67), encoded by k141_43_8 or k141_51_63 or k141_67_61.
- H+ + 2 Pyruvate → (S)-2-Acetolactate + CO2 in the cytosol. Acetolactate synthase (EC 2.2.1.6), encoded by k141_103_13 or k141_107_19 or k141_107_20 or k141_133_6 or (k141_103_12 and k141_107_20) or (k141_103_13 and k141_107_19) or (k141_107_19 and k141_107_20).
- (R)-2,3-Dihydroxy-3-methylbutanoate + Nicotinamide adenine dinucleotide phosphate ⇌ (S)-2-Acetolactate + H+ + Nicotinamide adenine dinucleotide phosphate - reduced in the cytosol. Ketol-acid reductoisomerase (2,3-dihydroxy-3-methylbutanoate) (EC 1.1.1.383, 1.1.1.86), encoded by k141_41_12 or k141_43_16.
- 2 methylbutyraldehyde + Nicotinamide adenine dinucleotide - reduced ⇌ H+ + Isobutanol + Nicotinamide adenine dinucleotide in the cytosol. IBHH, encoded by k141_159_22 or k141_161_16.
- 3-Carboxy-2-hydroxy-4-methylpentanoate + Nicotinamide adenine dinucleotide → 3-Carboxy-4-methyl-2-oxopentanoate + H+ + Nicotinamide adenine dinucleotide - reduced in the cytosol. 3-isopropylmalate dehydrogenase (EC 1.1.1.85), encoded by k141_14_10 or k141_7_21.
- 3-Carboxy-4-methyl-2-oxopentanoate + H+ → 4-Methyl-2-oxopentanoate + CO2 in the cytosol. 2-Oxo-4-methyl-3-carboxypentanoate decarboxylation (EC 1.1.1.85), encoded by k141_14_10 or k141_7_21 (can also be spontaneous).
- 3-Carboxy-2-hydroxy-4-methylpentanoate ⇌ 2-Isopropylmaleate + H2O in the cytosol. 3-isopropylmalate dehydratase (EC 4.2.1.33), encoded by k141_112_19 or k141_112_20 or k141_58_21 or (k141_112_19 and k141_112_20) or (k141_112_19 and k141_58_21) or (k141_112_20 and k141_58_20) or (k141_58_20 and k141_58_21).
- L-Threonine → 2-Oxobutanoate + Ammonium in the cytosol. L-threonine deaminase (EC 4.3.1.19), encoded by k141_103_13 or k141_107_19 or k141_131_10 or k141_149_6 or k141_83_2 or k141_96_6.
- 2-Oxobutanoate + Hydroxy ethyl Thiamin diphosphate → (S)-2-Aceto-2-hydroxybutanoate + Thiamine diphosphate in the cytosol. Isoleucine biosynthesi step i, encoded by k141_107_19 or (k141_107_19 and k141_107_20).